Model Exported from COBRA Toolbox (Rimmi-K/chkn26): Sphingolipid metabolism
Organism: an organism or community that the file does not name
51 reactions and 34 genes.
The model file names no subsystems; reactions are grouped by the subsystem or pathway that their identifiers have in BiGG, VMH, KEGG or MetaCyc, so a group may be only a fragment of its pathway.

- Digalactosylceramide + H2O -> D-Galactose + D-galactosyl-N-acylsphingosine in the lysosome. galactosidase, alpha (EC 3.2.1.22), encoded by G_422188.
- D-galactosyl-N-acylsphingosine + H2O -> N-acylsphingosine + D-Galactose in the lysosome. Galactocerebrosidase (EC 3.2.1.46), encoded by G_423394.
- H2O + sulfatide galactocerebroside -> D-galactosyl-N-acylsphingosine + H+ + sulfate in the lysosome. Arylsulfatase A (EC 3.1.6.8), encoded by G_426863.
- trihexosyl ceramide + UDP-N-acetyl-D-galactosamine(2-) -> globoside + H+ + UDP in the Golgi Apparatus. Beta-1,3-galactosyltransferase 3 (EC 2.4.1.79), encoded by G_425011.
- globoside + UDP-D-galactose(2-) -> galactosylgloboside + H+ + UDP in the Golgi Apparatus. Beta-1,3-galactosyltransferase 5 (EC 2.4.1.-), encoded by G_427985.
- CMP-N-acetyl-beta-neuraminate(2-) + galactosylgloboside -> sialyl galactosylgloboside + CMP + H+ in the Golgi Apparatus. Beta-galactoside alpha-2,3-sialyltransferase, Golgi apparatus (EC 2.4.99.4), encoded by G_395139.
- sialyl galactosylgloboside + CMP-N-acetyl-beta-neuraminate(2-) -> sialyl (1,3) sialyl (2,6) galactosylgloboside + CMP + H+ in the Golgi Apparatus. Alpha-N-acetylgalactosaminide alpha-2,6-sialyltransferase 2 (EC 2.4.99.-), encoded by G_396159.
- sialyl galactosylgloboside + CMP-N-acetyl-beta-neuraminate(2-) -> sialyl (2,3) sialyl (2,6) galactosylgloboside + CMP + H+ in the Golgi Apparatus. Alpha-N-acetylgalactosaminide alpha-2,6-sialyltransferase 2 (EC 2.4.99.-), encoded by G_396159.
- sialyl galactosylgloboside + CMP-N-acetyl-beta-neuraminate(2-) -> disialyl galactosylgloboside + CMP + H+ in the Golgi Apparatus. Beta-galactoside alpha-2,3-sialyltransferase (EC 2.4.99.8), encoded by G_395860.
- globoside + UDP-N-acetyl-D-galactosamine(2-) -> alpha GalNAc globoside + H+ + UDP in the Golgi Apparatus. globoside alpha-1,3-N-acetylgalactosaminyltransferase 1 (EC 2.4.1.88), encoded by G_417163.
- D-galactosyl-N-acylsphingosine + (2R,3S,4R,5R)-5-(6-amino-9H-purin-9-yl)-4-hydroxy-2-({[(sulfonatooxy)phosphinato]oxy}methyl)oxolan-3-yl phosphate -> H+ + adenosine 3,5-bismonophosphate(4-) + sulfatide galactocerebroside in the Golgi Apparatus. Galactosylceramide sulfotransferase (EC 2.8.2.11), encoded by G_417006.
- Digalactosylceramide + (2R,3S,4R,5R)-5-(6-amino-9H-purin-9-yl)-4-hydroxy-2-({[(sulfonatooxy)phosphinato]oxy}methyl)oxolan-3-yl phosphate -> Digalactosylceramidesulfate + H+ + adenosine 3,5-bismonophosphate(4-) in the Golgi Apparatus. Galactosylceramide sulfotransferase (EC 2.8.2.11), encoded by G_417006.
- D-glucosyl-N-acylsphingosine + H2O -> N-acylsphingosine + D-glucose in the cytosolic Membrane. Glucosylceramidase (EC 3.2.1.45), encoded by G_100859407.
- galactosyl glucosyl ceramide + H2O -> D-Galactose + D-glucosyl-N-acylsphingosine in the lysosome. Beta-galactosidase (EC 3.2.1.23), encoded by G_420720.
- D-glucosyl-N-acylsphingosine + H2O -> N-acylsphingosine + D-glucose in the lysosome. Glucosylceramidase (EC 3.2.1.45), encoded by G_107050229.
- beta GalNAc globoside + H+ + UDP -> globoside + UDP-N-acetyl-D-galactosamine(2-) in the lysosome. N-acetylgalactosaminidase, beta-, no gene assigned.
- alpha GalNAc globoside + H+ + UDP -> globoside + UDP-N-acetyl-D-galactosamine(2-) in the lysosome. N-acetylgalactosaminidase, alpha- (EC 3.2.1.49), encoded by G_396547.
- H+ + Palmitoyl-CoA (n-C16:0CoA) + L-serine -> (2S)-1-hydroxy-3-oxooctadecan-2-aminium + CO2 + CoA in the endoplasmic Reticulum. serine C-palmitoyltransferase, ER (EC 2.3.1.50), encoded by G_426145 and G_423379 and G_768538. Rhea 14761, 14762; KEGG R01281.
- (2S)-1-hydroxy-3-oxooctadecan-2-aminium + H+ + NADPH -> NADP+ + sphinganine(1+) in the endoplasmic Reticulum. 3-Dehydrosphinganine reductase, ER (EC 1.1.1.102), encoded by G_420902. Rhea 22640, 22641; KEGG R02978.
- (2S,3R)-2-azaniumyl-3-hydroxyoctadecyl phosphate -> O-phosphonatoethanaminium(1-) + hexadecanal in the endoplasmic Reticulum. Sphingosine-1-phosphate lyase 1 (EC 4.1.2.27), encoded by G_423714. Rhea 18593, 18594; KEGG R02464.
- H2O + sphingosine 1-phosphate(1-) -> O-phosphonatoethanaminium(1-) + H+ + Hexadecanoate (n-C16:0) in the endoplasmic Reticulum. Sphingosine-1-phosphate lyase (EC 4.1.2.27), encoded by G_423714.
- CMP-N-acetyl-beta-neuraminate(2-) + galactosyl glucosyl ceramide -> CMP + alpha-N-acetylneuraminosyl-(2->3)-beta-D-galactosyl-(1->4)-beta-D-glucosylceramide(1-) + H+ in the Golgi Apparatus. Lactosylceramide alpha-2,3-sialyltransferase, Golgi apparatus (EC 2.4.99.9), encoded by G_407775.
- CMP-N-acetyl-beta-neuraminate(2-) + alpha-N-acetylneuraminosyl-(2->3)-beta-D-galactosyl-(1->4)-beta-D-glucosylceramide(1-) -> CMP + GD3 + H+ in the Golgi Apparatus. Beta-galactoside alpha-2,3-sialyltransferase (EC 2.4.99.8), encoded by G_395860.
- CMP-N-acetyl-beta-neuraminate(2-) + GD3 -> CMP + GT3 + H+ in the Golgi Apparatus. Beta-galactoside alpha-2,3-sialyltransferase (EC 2.4.99.-), encoded by G_417797.
- H2O + sphingomyelin betaine -> choline phosphate(1-) + N-acylsphingosine + H+ in the Golgi Apparatus. sphingomyelin phosphodiesterase 3, neutral membrane (neutral sphingomyelinase II) (EC 3.1.4.12), encoded by G_426249 and G_415619.
- H2O + sphingomyelin betaine -> choline phosphate(1-) + N-acylsphingosine + H+ in the lysosome. sphingomyelin phosphodiesterase 3, neutral membrane (neutral sphingomyelinase II) (EC 3.1.4.12), encoded by G_419077.
- ATP + sphingosine(1+) -> ADP + H+ + sphingosine 1-phosphate(1-) in the cytosol. sphingosine kinase 2 (EC 2.7.1.91), encoded by G_427803.
- sphingosine 1-phosphate(1-) -> Hexadecenal + O-phosphonatoethanaminium(1-) in the cytosol. sphinganine-1-phosphate palmitaldehyde-lyase Sphingolipid metabolism EC:4.1.2.27, encoded by G_423714.
- CMP-N-acetyl-beta-neuraminate(2-) + gibberellin A1(1-) -> CMP + GM1b + H+ in the Golgi Apparatus. CMP-N-acetylneuraminate-beta-galactosamide-alpha-2,3-sialyltransferase, Golgi apparatus (EC 2.4.99.4), encoded by G_395139 or G_396140.
- CMP-N-acetyl-beta-neuraminate(2-) + GM1b -> CMP + N-acetylneuraminosyl-D-galactosyl-N-acetyl-D-galactosaminyl-(N-acetylneuraminosyl)-D-galactosyl-D-glucosylceramide dianion + H+ in the Golgi Apparatus. Alpha-N-acetylgalactosaminide alpha-2,6-sialyltransferase 3 (EC 2.4.99.-), encoded by G_404746 or G_425243 or G_407778 or G_395182.
- CMP-N-acetyl-beta-neuraminate(2-) + N-acetylneuraminosyl-D-galactosyl-N-acetyl-D-galactosaminyl-(N-acetylneuraminosyl)-D-galactosyl-D-glucosylceramide dianion -> CMP + GT1aalpha + H+ in the Golgi Apparatus. Alpha-N-acetylgalactosaminide alpha-2,6-sialyltransferase 2 (EC 2.4.99.-), encoded by G_396159.
- CMP-N-acetyl-beta-neuraminate(2-) + GT1aalpha -> CMP + GQ1balpha + H+ in the Golgi Apparatus. Alpha-N-acetylgalactosaminide alpha-2,6-sialyltransferase 2 (EC 2.4.99.-), encoded by G_396159.
- CMP-N-acetyl-beta-neuraminate(2-) + N-acetylneuraminosyl-D-galactosyl-N-acetyl-D-galactosaminyl-(N-acetylneuraminosyl)-D-galactosyl-D-glucosylceramide dianion -> CMP + GT1a + H+ in the Golgi Apparatus. Beta-galactoside alpha-2,3-sialyltransferase (EC 2.4.99.-), encoded by G_417797.
- CMP-N-acetyl-beta-neuraminate(2-) + GM1b -> CMP + GD1c + H+ in the Golgi Apparatus. Beta-galactoside alpha-2,3-sialyltransferase (EC 2.4.99.-), encoded by G_417797.
- CMP-N-acetyl-beta-neuraminate(2-) + ganglioside GM1 -> CMP + N-acetylneuraminosyl-D-galactosyl-N-acetyl-D-galactosaminyl-(N-acetylneuraminosyl)-D-galactosyl-D-glucosylceramide dianion + H+ in the Golgi Apparatus. CMP-N-acetylneuraminate-beta-galactosamide-alpha-2,3-sialyltransferase, Golgi apparatus (EC 2.4.99.4), encoded by G_395139 or G_396140.
- CMP-N-acetyl-beta-neuraminate(2-) + GD1b -> CMP + GT1b + H+ in the Golgi Apparatus. CMP-N-acetylneuraminate-beta-galactosamide-alpha-2,3-sialyltransferase, Golgi apparatus (EC 2.4.99.4), encoded by G_395139 or G_396140.
- CMP-N-acetyl-beta-neuraminate(2-) + GT1b -> CMP + GQ1balpha + H+ in the Golgi Apparatus. sialytransferase 7 ((alpha-N-acetylneuraminyl 2,3-betagalactosyl-1,3)-N-acetyl galactosaminide alpha-2,6-sialytransferase) F (EC 2.4.99.-), encoded by G_425243.
- CMP-N-acetyl-beta-neuraminate(2-) + GT1b -> CMP + GQ1b + H+ in the Golgi Apparatus. Beta-galactoside alpha-2,3-sialyltransferase (EC 2.4.99.-), encoded by G_417797.
- CMP-N-acetyl-beta-neuraminate(2-) + GA2 -> CMP + GM2alpha + H+ in the Golgi Apparatus. Alpha-N-acetylgalactosaminide alpha-2,6-sialyltransferase 2 (EC 2.4.99.-), encoded by G_396159.
- CMP-N-acetyl-beta-neuraminate(2-) + GM1alpha -> CMP + GD1beta + H+ in the Golgi Apparatus. Alpha-N-acetylgalactosaminide alpha-2,6-sialyltransferase 2 (EC 2.4.99.-), encoded by G_396159.
- CMP-N-acetyl-beta-neuraminate(2-) + GT1c -> CMP + GQ1c + H+ in the Golgi Apparatus. Alpha-N-acetylgalactosaminide alpha-2,6-sialyltransferase 2 (EC 2.4.99.-), encoded by G_396159.
- CMP-N-acetyl-beta-neuraminate(2-) + GQ1c -> CMP + GP1c + H+ in the Golgi Apparatus. Alpha-N-acetylgalactosaminide alpha-2,6-sialyltransferase 2 (EC 2.4.99.-), encoded by G_396159.
- CMP-N-acetyl-beta-neuraminate(2-) + GQ1c -> CMP + GP1c alpha + H+ in the Golgi Apparatus. Beta-galactoside alpha-2,3-sialyltransferase (EC 2.4.99.-), encoded by G_417797.
- H+ + Palmitoyl-CoA (n-C16:0CoA) + L-serine -> (2S)-1-hydroxy-3-oxooctadecan-2-aminium + CO2 + CoA in the cytosol. serine C-palmitoyltransferase (EC 2.3.1.50), encoded by G_378907. Rhea 14761, 14762; KEGG R01281.
- (2S)-1-hydroxy-3-oxooctadecan-2-aminium + H+ + NADPH -> NADP+ + sphinganine(1+) in the cytosol. 3-Dehydrosphinganine reductase (EC 1.1.1.102), encoded by G_420902. Rhea 22640, 22641; KEGG R02978.
- R total Coenzyme A + sphinganine(1+) -> CoA + dihydroceramide + H+ in the cytosol. dihydrosphingosine N-acyltransferase, no gene assigned.
- dihydroceramide + H+ + NADH + O2 -> N-acylsphingosine + 2 H2O + NAD+ in the cytosol. RE2675, no gene assigned.
- N-acylsphingosine + Phosphatidylcholine -> diglyceride + sphingomyelin betaine in the cytosol. Sphingomyelin synthase (gallus gallus), no gene assigned.
- H2O + sphingomyelin betaine -> R total + sphingosylphosphorylcholine in the cytosol. sphingomyelin deacylase, no gene assigned.
- ATP + sphinganine(1+) -> ADP + H+ + (2S,3R)-2-azaniumyl-3-hydroxyoctadecyl phosphate in the cytosol. sphingolipid long chain base kinase (sphinganine) (EC 2.7.1.91), encoded by G_427803. Rhea 15465, 15466; KEGG R02976.
- H2O + (2S,3R)-2-azaniumyl-3-hydroxyoctadecyl phosphate -> phosphate + sphinganine(1+) in the cytosol. 3-sn-phosphatidate phosphohydrolase Sphingolipid metabolism EC:3.1.3.4, encoded by G_427138 or G_100858471 or G_424666. Rhea 27514, 27515; KEGG R06520.

Genes: G_422188, G_420902, G_427985, G_426863, G_425011, G_417006, G_423394, G_100859407, G_107050229, G_417163, G_420720, G_396547, G_426145, G_423379, G_768538, G_423714, G_395139, G_407775, G_427803, G_426249, G_415619, G_419077, G_396140, G_396159, G_404746, G_425243, G_407778, G_395182, G_395860, G_417797, G_427138, G_100858471, G_424666, G_378907